Reactions with no subsystem in Lacticaseibacillus casei (part 2 of 2)
Subsystem of Lactobacillus casei strain B900021 (Tjmoutinho/Lactobacillus), a genome-scale metabolic model of Lacticaseibacillus casei. It holds 301 reactions and 228 genes.

reaction | equation | compartment | EC | gene rule | PMID
ATP:nucleoside-phosphate phosphotransferase | ATP + Nucleoside phosphate ⇌ ADP + NDP | cytosol | 2.7.4.4 | 1582__SBML_DOTPSBML_DOT__peg_._1779 | -
myristoyl-lipoteichoic acid synthesis (n=24), unlinked, D-alanine substituted | 24 ATP + 24 D-Alanine + Myristoyllipoteichoic acid (n=24), linked, unsubstituted → 24 PPi + 24 AMP + 50 H+ + Myristoyllipoteichoic acid (n=24), linked, D-alanine substituted | cytosol | - | 1582__SBML_DOTPSBML_DOT__peg_._1579 | -
diacylglycerol kinase (n-C14:1) | ATP + 1,2-Diacyl-sn-glycerol ditetradec-7-enoyl ⇌ ADP + 1,2-ditetradec-7-enoyl-sn-glycerol 3-phosphate | cytosol | 2.7.1.107 | 1582__SBML_DOTPSBML_DOT__peg_._2922 | -
CDP-diacylglycerol synthetase (n-C14:1) | CTP + 1,2-ditetradec-7-enoyl-sn-glycerol 3-phosphate ⇌ PPi + H+ + CDP-1,2-ditetradec-7-enoylglycerol | cytosol | 2.7.7.41 | 1582__SBML_DOTPSBML_DOT__peg_._937 | -
O3-acetyl-L-serine:thiosulfate 2-amino-2-carboxyethyltransferase (reducing, L-cysteine-forming) | H2S2O3 + O-Acetyl-L-serine + trdrd → Acetate + H+ + Sulfite + L-Cysteine + trdox | cytosol | 2.5.1.47, 2.5.1.49 | 1582__SBML_DOTPSBML_DOT__peg_._2574 | -
citrate oxaloacetate-lyase (forming acetate from the pro-S carboxymethyl group of citrate) | Citrate ⇌ Acetate + Oxaloacetate | cytosol | 4.1.3.6 | 1582__SBML_DOTPSBML_DOT__peg_._1193 or 1582__SBML_DOTPSBML_DOT__peg_._1192 or 1582__SBML_DOTPSBML_DOT__peg_._1194 | -
NADH dehydrogenase (menaquinone-8 & 0 protons) | NADH + H+ + Menaquinone 8 → NAD + Menaquinol 8 | cytosol | 1.6.5.3 | 1582__SBML_DOTPSBML_DOT__peg_._1962 | -
quinone reductase | NADH + H+ + 2-Demethylmenaquinone 8 → NAD + 2-Demethylmenaquinol 8 | cytosol | 1.6.5.2, 1.6.5.3 | 1582__SBML_DOTPSBML_DOT__peg_._1962 | -
rxn02687 | NAD + (R)-Mandelate ⇌ NADH + H+ + Benzoylformate | cytosol | 1.1.1.379, 1.2.1.- | 1582__SBML_DOTPSBML_DOT__peg_._2415 | -
4-methyl-pentanoyl-ACP:malonyl-[acyl-carrier-protein] C-acyltransferase (decarboxylating) | Malonyl-acyl-carrierprotein- + 4-methyl-pentanoyl-ACP → CO2 + ACP + 6-methyl-3-oxo-heptanoyl-ACP | cytosol | 2.3.1.0 | 1582__SBML_DOTPSBML_DOT__peg_._567 and 1582__SBML_DOTPSBML_DOT__peg_._572 | -
ATP:sedoheptulose 1-phosphotransferase | ATP + Volemulose ⇌ ADP + Sedoheptulose 1-phosphate | cytosol | 2.7.1.3 | 1582__SBML_DOTPSBML_DOT__peg_._1251 | -
reduced-riboflavin:NAD+ oxidoreductase | NADH + 2 H+ + Riboflavin ⇌ NAD + Reduced riboflavin | cytosol | 1.5.1.30, 1.5.1.41 | 1582__SBML_DOTPSBML_DOT__peg_._1788 | -
2-Acetolactate carboxy-lyase | H+ + ALCTT → CO2 + ACTN | cytosol | 4.1.1.5 | 1582__SBML_DOTPSBML_DOT__peg_._978 | -
NAD kinase (dTTP) | NAD + TTP ⇌ NADP + H+ + dTDP | cytosol | 2.7.1.23 | 1582__SBML_DOTPSBML_DOT__peg_._1615 | -
methionyl aminopeptidase | H2O + gly-pro-L → Glycine + L-Proline | cytosol | - | 1582__SBML_DOTPSBML_DOT__peg_._1377 or (1582__SBML_DOTPSBML_DOT__peg_._1792 or 1582__SBML_DOTPSBML_DOT__peg_._2844) | -
FACOAL150(anteiso) | ATP + CoA + fa4 → PPi + AMP + fa4coa | cytosol | 6.2.1.3 | 1582__SBML_DOTPSBML_DOT__peg_._3086 | -
lactate oxidation | L-Lactate + Ubiquinone-8 → Pyruvate + Ubiquinol-8 | cytosol | 1.1.2.3 | 1582__SBML_DOTPSBML_DOT__peg_._1973 or 1582__SBML_DOTPSBML_DOT__peg_._2494 or 1582__SBML_DOTPSBML_DOT__peg_._2747 or 1582__SBML_DOTPSBML_DOT__peg_._342 | -
2-Acetolactate pyruvate-lyase (carboxylating) | TPP + ALCTT ⇌ Pyruvate + 2-Hydroxyethyl-ThPP | cytosol | 2.2.1.6 | 1582__SBML_DOTPSBML_DOT__peg_._979 | -
6-methyl-heptanoyl-ACP:malonyl-[acyl-carrier-protein] C-acyltransferase (decarboxylating) | Malonyl-acyl-carrierprotein- + 6-methyl-heptanoyl-ACP → CO2 + ACP + 8-methyl-3-oxo-nonanoyl-ACP | cytosol | 2.3.1.0 | 1582__SBML_DOTPSBML_DOT__peg_._567 and 1582__SBML_DOTPSBML_DOT__peg_._572 | -
Citramalyl-CoA hydro-lyase | Citramalyl-CoA ⇌ H2O + Itaconyl-CoA | cytosol | 4.2.1.56 | 1582__SBML_DOTPSBML_DOT__peg_._2218 or 1582__SBML_DOTPSBML_DOT__peg_._2794 | -
isopentadecanoyl-Diacylglycerol kinase | ATP + 1,2-Diisopentadecanoyl-sn-glycerol ⇌ ADP + 1,2-diisopentadecanoyl-sn-glycerol 3-phosphate | cytosol | 2.7.1.107 | 1582__SBML_DOTPSBML_DOT__peg_._2922 | -
isopentadecanoyl-phosphatidate cytidylyltransferase | CTP + 1,2-diisopentadecanoyl-sn-glycerol 3-phosphate ⇌ PPi + H+ + CDP-1,2-diisopentadecanoylglycerol | cytosol | 2.7.7.41 | 1582__SBML_DOTPSBML_DOT__peg_._937 | -
Biuret amidohydrolase | H2O + H+ + Biuret ⇌ CO2 + NH3 + Urea | cytosol | 3.5.1.84 | 1582__SBML_DOTPSBML_DOT__peg_._336 | -
diacylglycerol kinase (n-C18:1) | ATP + 1,2-Diacyl-sn-glycerol dioctadec-11-enoyl ⇌ ADP + 1,2-dioctadec-11-enoyl-sn-glycerol 3-phosphate | cytosol | 2.7.1.107 | 1582__SBML_DOTPSBML_DOT__peg_._2922 | -
CDP-diacylglycerol synthetase (n-C18:1) | CTP + 1,2-dioctadec-11-enoyl-sn-glycerol 3-phosphate ⇌ PPi + H+ + CDP-1,2-dioctadec-11-enoylglycerol | cytosol | 2.7.7.41 | 1582__SBML_DOTPSBML_DOT__peg_._937 | -
diacylglycerol kinase (n-C16:0) | ATP + 1,2-Diacyl-sn-glycerol dihexadecanoyl ⇌ ADP + 1,2-dihexadecanoyl-sn-glycerol 3-phosphate | cytosol | 2.7.1.107 | 1582__SBML_DOTPSBML_DOT__peg_._2922 | -
CDP-diacylglycerol synthetase (n-C16:0) | CTP + 1,2-dihexadecanoyl-sn-glycerol 3-phosphate ⇌ PPi + H+ + CDP-1,2-dihexadecanoylglycerol | cytosol | 2.7.7.41 | 1582__SBML_DOTPSBML_DOT__peg_._937 | -
isopentadecanoyl-lipoteichoic acid synthesis (n=24), unlinked, D-alanine substituted | 24 ATP + 24 D-Alanine + Isopentadecanoyllipoteichoic acid (n=24), linked, unsubstituted → 24 PPi + 24 AMP + 48 H+ + Isopentadecanoyllipoteichoic acid (n=24), linked, D-alanine substituted | cytosol | - | 1582__SBML_DOTPSBML_DOT__peg_._1579 | -
Undecaprenyl-diphospho-N-acetylmuramoyl-(N-acetylglucosamine)- | ATP + NH3 + Undecaprenyl-diphospho-N-acetylmuramoyl-(N-acetylglucosamine)-L-alanyl-D-glutamyl-L-lysyl-D-alanyl-D-alanine → ADP + Phosphate + H+ + Undecaprenyl-diphospho-N-acetylmuramoyl-(N-acetylglucosamine)-L-alanyl-D-glutaminyl-L-lysyl-D-alanyl-D-alanine | cytosol | 6.3.1.2 | 1582__SBML_DOTPSBML_DOT__peg_._794 | -
guanylate kinase (GMP:dATP) | H+ + dATP + GMP ⇌ GDP + dADP | cytosol | - | 1582__SBML_DOTPSBML_DOT__peg_._1779 | -
rxn03282 | NAD + 5beta-Cholestane-3alpha,7alpha,26-triol ⇌ NADH + H+ + 3alpha,7alpha-Dihydroxy-5beta-cholestan-26-al | cytosol | 1.1.1.1 | 1582__SBML_DOTPSBML_DOT__peg_._2019 or 1582__SBML_DOTPSBML_DOT__peg_._663 | -
Isomaltose 6-alpha-D-glucanohydrolase | H2O + Brachiose → 2 D-Glucose | cytosol | 3.2.1.10 | 1582__SBML_DOTPSBML_DOT__peg_._2245 or 1582__SBML_DOTPSBML_DOT__peg_._2490 | -
RNA transcription | → RNA transcription | cytosol | - | 1582__SBML_DOTPSBML_DOT__peg_._1757 and 1582__SBML_DOTPSBML_DOT__peg_._1944 and 1582__SBML_DOTPSBML_DOT__peg_._1964 and 1582__SBML_DOTPSBML_DOT__peg_._1965 and 1582__SBML_DOTPSBML_DOT__peg_._2584 and 1582__SBML_DOTPSBML_DOT__peg_._602 and 1582__SBML_DOTPSBML_DOT__peg_._603 and 1582__SBML_DOTPSBML_DOT__peg_._644 and 1582__SBML_DOTPSBML_DOT__peg_._942 | -
N-Methylhexanamide amidohydrolase | H2O + N-Methylhexanamide ⇌ Methanamine + Hexanoate | cytosol | 3.5.1.39 | 1582__SBML_DOTPSBML_DOT__peg_._1534 | -
ATP:[protein]-L-tyrosine O-phosphotransferase (receptor-type) | ATP + Protein tyrosine ⇌ ADP + Protein tyrosine phosphate | cytosol | 2.7.10.1, 2.7.10.2, 2.7.12.1 | 1582__SBML_DOTPSBML_DOT__peg_._1885 | -
alpha-D-Hexose 1-phosphate 1,6-phosphomutase | alpha-D-Hexose 1-phosphate ⇌ alpha-D-Hexose 6-phosphate | cytosol | 5.4.2.2 | 1582__SBML_DOTPSBML_DOT__peg_._722 | -
isotetradecanoyl-lipoteichoic acid synthesis (n=24), unlinked, D-alanine substituted | 24 ATP + 24 D-Alanine + Isotetradecanoyllipoteichoic acid (n=24), linked, unsubstituted → 24 PPi + 24 AMP + 48 H+ + Isotetradecanoyllipoteichoic acid (n=24), linked, D-alanine substituted | cytosol | - | 1582__SBML_DOTPSBML_DOT__peg_._1579 | -
aminopeptidase | H2O + Ala-Leu → L-Alanine + L-Leucine | cytosol | 3.4.13.18 | 1582__SBML_DOTPSBML_DOT__peg_._1377 or (1582__SBML_DOTPSBML_DOT__peg_._1792 or 1582__SBML_DOTPSBML_DOT__peg_._2844) | -
Secondary_alcohol:NAD+ oxidoreductase | NAD + Secondary alcohol ⇌ NADH + H+ + Ketone | cytosol | 1.1.1.1 | 1582__SBML_DOTPSBML_DOT__peg_._2019 or 1582__SBML_DOTPSBML_DOT__peg_._663 | -
myristoyl-lipoteichoic acid synthesis (n=24), linked, glucose substituted | 24 UDP-glucose + Myristoyllipoteichoic acid (n=24), linked, unsubstituted ⇌ 24 UDP + Myristoyllipoteichoic acid (n=24), linked, glucose substituted | cytosol | 2.4.1.52 | 1582__SBML_DOTPSBML_DOT__peg_._1151 or 1582__SBML_DOTPSBML_DOT__peg_._1152 or 1582__SBML_DOTPSBML_DOT__peg_._1386 or 1582__SBML_DOTPSBML_DOT__peg_._1387 or 1582__SBML_DOTPSBML_DOT__peg_._2141 or 1582__SBML_DOTPSBML_DOT__peg_._2142 | -
FACOAL170(anteiso) | ATP + CoA + fa12 → PPi + AMP + fa12coa | cytosol | 6.2.1.3 | 1582__SBML_DOTPSBML_DOT__peg_._3086 | -
Protein biosynthesis | → Protein biosynthesis | cytosol | - | (1582__SBML_DOTPSBML_DOT__peg_._1522 or 1582__SBML_DOTPSBML_DOT__peg_._90) and (1582__SBML_DOTPSBML_DOT__peg_._1842 or 1582__SBML_DOTPSBML_DOT__peg_._813) and 1582__SBML_DOTPSBML_DOT__peg_._1088 and 1582__SBML_DOTPSBML_DOT__peg_._1178 and 1582__SBML_DOTPSBML_DOT__peg_._1183 and 1582__SBML_DOTPSBML_DOT__peg_._174 and 1582__SBML_DOTPSBML_DOT__peg_._1753 and 1582__SBML_DOTPSBML_DOT__peg_._1768 and 1582__SBML_DOTPSBML_DOT__peg_._1775 and 1582__SBML_DOTPSBML_DOT__peg_._178 and 1582__SBML_DOTPSBML_DOT__peg_._1793 and 1582__SBML_DOTPSBML_DOT__peg_._1795 and 1582__SBML_DOTPSBML_DOT__peg_._1841 and 1582__SBML_DOTPSBML_DOT__peg_._1917 and 1582__SBML_DOTPSBML_DOT__peg_._1923 and 1582__SBML_DOTPSBML_DOT__peg_._1942 and 1582__SBML_DOTPSBML_DOT__peg_._2128 and 1582__SBML_DOTPSBML_DOT__peg_._2144 and 1582__SBML_DOTPSBML_DOT__peg_._224 and 1582__SBML_DOTPSBML_DOT__peg_._2310 and 1582__SBML_DOTPSBML_DOT__peg_._2395 and 1582__SBML_DOTPSBML_DOT__peg_._2487 and 1582__SBML_DOTPSBML_DOT__peg_._252 and 1582__SBML_DOTPSBML_DOT__peg_._253 and 1582__SBML_DOTPSBML_DOT__peg_._258 and 1582__SBML_DOTPSBML_DOT__peg_._2580 and 1582__SBML_DOTPSBML_DOT__peg_._2581 and 1582__SBML_DOTPSBML_DOT__peg_._2667 and 1582__SBML_DOTPSBML_DOT__peg_._2668 and 1582__SBML_DOTPSBML_DOT__peg_._2669 and 1582__SBML_DOTPSBML_DOT__peg_._2711 and 1582__SBML_DOTPSBML_DOT__peg_._2717 and 1582__SBML_DOTPSBML_DOT__peg_._2728 and 1582__SBML_DOTPSBML_DOT__peg_._2755 and 1582__SBML_DOTPSBML_DOT__peg_._2909 and 1582__SBML_DOTPSBML_DOT__peg_._2910 and 1582__SBML_DOTPSBML_DOT__peg_._2929 and 1582__SBML_DOTPSBML_DOT__peg_._3033 and 1582__SBML_DOTPSBML_DOT__peg_._3035 and 1582__SBML_DOTPSBML_DOT__peg_._314 and 1582__SBML_DOTPSBML_DOT__peg_._355 and 1582__SBML_DOTPSBML_DOT__peg_._356 and 1582__SBML_DOTPSBML_DOT__peg_._4 and 1582__SBML_DOTPSBML_DOT__peg_._420 and 1582__SBML_DOTPSBML_DOT__peg_._5 and 1582__SBML_DOTPSBML_DOT__peg_._607 and 1582__SBML_DOTPSBML_DOT__peg_._608 and 1582__SBML_DOTPSBML_DOT__peg_._618 and 1582__SBML_DOTPSBML_DOT__peg_._619 and 1582__SBML_DOTPSBML_DOT__peg_._620 and 1582__SBML_DOTPSBML_DOT__peg_._621 and 1582__SBML_DOTPSBML_DOT__peg_._622 and 1582__SBML_DOTPSBML_DOT__peg_._623 and 1582__SBML_DOTPSBML_DOT__peg_._624 and 1582__SBML_DOTPSBML_DOT__peg_._625 and 1582__SBML_DOTPSBML_DOT__peg_._626 and 1582__SBML_DOTPSBML_DOT__peg_._627 and 1582__SBML_DOTPSBML_DOT__peg_._628 and 1582__SBML_DOTPSBML_DOT__peg_._629 and 1582__SBML_DOTPSBML_DOT__peg_._630 and 1582__SBML_DOTPSBML_DOT__peg_._631 and 1582__SBML_DOTPSBML_DOT__peg_._632 and 1582__SBML_DOTPSBML_DOT__peg_._633 and 1582__SBML_DOTPSBML_DOT__peg_._634 and 1582__SBML_DOTPSBML_DOT__peg_._635 and 1582__SBML_DOTPSBML_DOT__peg_._636 and 1582__SBML_DOTPSBML_DOT__peg_._637 and 1582__SBML_DOTPSBML_DOT__peg_._641 and 1582__SBML_DOTPSBML_DOT__peg_._642 and 1582__SBML_DOTPSBML_DOT__peg_._643 and 1582__SBML_DOTPSBML_DOT__peg_._645 and 1582__SBML_DOTPSBML_DOT__peg_._703 and 1582__SBML_DOTPSBML_DOT__peg_._931 and 1582__SBML_DOTPSBML_DOT__peg_._974 and 1582__SBML_DOTPSBML_DOT__peg_._990 | -
12-methyl-tridecanoyl-ACP:malonyl-[acyl-carrier-protein] C-acyltransferase (decarboxylating) | Malonyl-acyl-carrierprotein- + 12-methyl-tridecanoyl-ACP → CO2 + ACP + 14-methyl-3-oxo-pentadecanoyl-ACP | cytosol | 2.3.1.0 | 1582__SBML_DOTPSBML_DOT__peg_._567 and 1582__SBML_DOTPSBML_DOT__peg_._572 | -
isohexadecanoyl-Diacylglycerol kinase | ATP + 1,2-Diisohexadecanoyl-sn-glycerol ⇌ ADP + 1,2-diisohexadecanoyl-sn-glycerol 3-phosphate | cytosol | 2.7.1.107 | 1582__SBML_DOTPSBML_DOT__peg_._2922 | -
isohexadecanoyl-phosphatidate cytidylyltransferase | CTP + 1,2-diisohexadecanoyl-sn-glycerol 3-phosphate ⇌ PPi + H+ + CDP-1,2-diisohexadecanoylglycerol | cytosol | 2.7.7.41 | 1582__SBML_DOTPSBML_DOT__peg_._937 | -
palmitoyl-lipoteichoic acid synthesis (n=24), unlinked, D-alanine substituted | 24 ATP + 24 D-Alanine + Palmitoyllipoteichoic acid (n=24), linked, unsubstituted → 24 PPi + 24 AMP + 48 H+ + Palmitoyllipoteichoic acid (n=24), linked, D-alanine substituted | cytosol | - | 1582__SBML_DOTPSBML_DOT__peg_._1579 | -
isohexadecanoyl-lipoteichoic acid synthesis (n=24), unlinked, D-alanine substituted | 24 ATP + 24 D-Alanine + Isohexadecanoyllipoteichoic acid (n=24), linked, unsubstituted → 24 PPi + 24 AMP + 48 H+ + Isohexadecanoyllipoteichoic acid (n=24), linked, D-alanine substituted | cytosol | - | 1582__SBML_DOTPSBML_DOT__peg_._1579 | -
Sepiapterin aminohydrolase | H2O + H+ + Sepiapterin ⇌ NH3 + Xanthopterin-B2 | cytosol | 3.5.4.24 | 1582__SBML_DOTPSBML_DOT__peg_._2805 | -
fatty-acid--CoA ligase (hexadecenoate), peroxisomal | ATP + CoA + hexadecenoate → PPi + AMP + Hexadecenoyl-CoA | cytosol | - | 1582__SBML_DOTPSBML_DOT__peg_._3086 | -
Maltodextrin glucosidase (dextrin) | 5 H2O + Dextrin → 6 D-Glucose | cytosol | - | 1582__SBML_DOTPSBML_DOT__peg_._2245 or 1582__SBML_DOTPSBML_DOT__peg_._2490 | -
anteisopentadecanoyl-lipoteichoic acid synthesis (n=24), linked, glucose substituted | 24 UDP-glucose + Anteisopentadecanoyllipoteichoic acid (n=24), linked, unsubstituted ⇌ 24 UDP + Anteisopentadecanoyllipoteichoic acid (n=24), linked, glucose substituted | cytosol | 2.4.1.52 | 1582__SBML_DOTPSBML_DOT__peg_._1151 or 1582__SBML_DOTPSBML_DOT__peg_._1152 or 1582__SBML_DOTPSBML_DOT__peg_._1386 or 1582__SBML_DOTPSBML_DOT__peg_._1387 or 1582__SBML_DOTPSBML_DOT__peg_._2141 or 1582__SBML_DOTPSBML_DOT__peg_._2142 | -
UDPglucosamine 4-epimerase | UDP-glucosamine ⇌ UDP-galactosamine | cytosol | 5.1.3.16 | 1582__SBML_DOTPSBML_DOT__peg_._1003 or 1582__SBML_DOTPSBML_DOT__peg_._455 | -
Arbutin 6-phosphate glucohydrolase | H2O + Arbutin-6P ⇌ D-glucose-6-phosphate + Quinol | cytosol | 3.2.1.86 | 1582__SBML_DOTPSBML_DOT__peg_._1114 or 1582__SBML_DOTPSBML_DOT__peg_._1312 or 1582__SBML_DOTPSBML_DOT__peg_._2013 or 1582__SBML_DOTPSBML_DOT__peg_._2884 or 1582__SBML_DOTPSBML_DOT__peg_._743 or 1582__SBML_DOTPSBML_DOT__peg_._774 | -
O-Acylcarnitine acylhydrolase | H2O + O-Acylcarnitine ⇌ Carboxylic acid + H+ + Carnitine | cytosol | 3.1.1.28 | 1582__SBML_DOTPSBML_DOT__peg_._1520 | -
Acyl-CoA hydrolase | H2O + Acyl-CoA ⇌ CoA + Carboxylic acid + 2 H+ | cytosol | 3.1.2.18, 3.1.2.19, 3.1.2.20 | 1582__SBML_DOTPSBML_DOT__peg_._596 | -
6-phospho-beta-glucosidase | H2O + Salicin-6P → D-glucose-6-phosphate + Saligenin | cytosol | - | 1582__SBML_DOTPSBML_DOT__peg_._1114 or 1582__SBML_DOTPSBML_DOT__peg_._1312 or 1582__SBML_DOTPSBML_DOT__peg_._2013 or 1582__SBML_DOTPSBML_DOT__peg_._2884 or 1582__SBML_DOTPSBML_DOT__peg_._743 or 1582__SBML_DOTPSBML_DOT__peg_._774 | -
ATP:erythritol 4-phosphotransferase | ATP + Phycite ⇌ ADP + D-Erythritol 4-phosphate | cytosol | 2.7.1.27 | 1582__SBML_DOTPSBML_DOT__peg_._458 or 1582__SBML_DOTPSBML_DOT__peg_._751 | -
3-Oxooctodecanoyl-ACP:malonyl-[acyl-carrier-protein] C-acyltransferase (decarboxylating) | hexadecanoyl-acp + Malonyl-acyl-carrierprotein- → CO2 + ACP + 3-Oxooctodecanoyl-ACP | cytosol | 2.3.1.0 | 1582__SBML_DOTPSBML_DOT__peg_._567 and 1582__SBML_DOTPSBML_DOT__peg_._572 | -
rxn04132 | H2O + 5-Hydroxyisourate → CO2 + H+ + (R)-Allantoin | cytosol | - | - | -
L-Lactate dehydrogenase (menaquinone) | L-Lactate + Menaquinone 8 → Pyruvate + Menaquinol 8 | cytosol | 1.1.2.3 | 1582__SBML_DOTPSBML_DOT__peg_._1973 or 1582__SBML_DOTPSBML_DOT__peg_._2494 or 1582__SBML_DOTPSBML_DOT__peg_._2747 or 1582__SBML_DOTPSBML_DOT__peg_._342 | -
ATP:viomycin O-phosphotransferase | ATP + Viomycin ⇌ ADP + H+ + O-Phosphoviomycin | cytosol | 2.7.1.103 | 1582__SBML_DOTPSBML_DOT__peg_._2922 | -
anteisopentadecanoyl-Diacylglycerol kinase | ATP + 1,2-Dianteisopentadecanoyl-sn-glycerol ⇌ ADP + 1,2-dianteisopentadecanoyl-sn-glycerol 3-phosphate | cytosol | 2.7.1.107 | 1582__SBML_DOTPSBML_DOT__peg_._2922 | -
anteisopentadecanoyl-phosphatidate cytidylyltransferase | CTP + 1,2-dianteisopentadecanoyl-sn-glycerol 3-phosphate ⇌ PPi + H+ + CDP-1,2-dianteisopentadecanoylglycerol | cytosol | 2.7.7.41 | 1582__SBML_DOTPSBML_DOT__peg_._937 | -
anteisopentadecanoyl-lipoteichoic acid synthesis (n=24), unlinked, D-alanine substituted | 24 ATP + 24 D-Alanine + Anteisopentadecanoyllipoteichoic acid (n=24), linked, unsubstituted → 24 PPi + 24 AMP + 47 H+ + Anteisopentadecanoyllipoteichoic acid (n=24), linked, D-alanine substituted | cytosol | - | 1582__SBML_DOTPSBML_DOT__peg_._1579 | -
Se-Adenosylselenohomocysteine hydrolase | H2O + Se-Adenosylselenohomocysteine ⇌ Adenosine + Selenohomocysteine | cytosol | 3.3.1.1 | 1582__SBML_DOTPSBML_DOT__peg_._2285 | -
L-Serine hydro-lyase (adding homocysteine) | L-Serine + Selenohomocysteine ⇌ H2O + Selenocystathionine | cytosol | 4.2.1.22 | 1582__SBML_DOTPSBML_DOT__peg_._758 | -
ATP:protein-L-histidine N(pi)-phosphotransferase | ATP + Protein histidine ⇌ ADP + H+ + Protein N-pros-phosphohistidine | cytosol | 2.7.13.1 | 1582__SBML_DOTPSBML_DOT__peg_._1423 or 1582__SBML_DOTPSBML_DOT__peg_._2903 | -
FACOAL140(ISO) | ATP + CoA + fa1 → PPi + AMP + fa1coa | cytosol | 6.2.1.3 | 1582__SBML_DOTPSBML_DOT__peg_._3086 | -
isotetradecanoyl-lipoteichoic acid synthesis (n=24), linked, glucose substituted | 24 UDP-glucose + Isotetradecanoyllipoteichoic acid (n=24), linked, unsubstituted ⇌ 24 UDP + Isotetradecanoyllipoteichoic acid (n=24), linked, glucose substituted | cytosol | 2.4.1.52 | 1582__SBML_DOTPSBML_DOT__peg_._1151 or 1582__SBML_DOTPSBML_DOT__peg_._1152 or 1582__SBML_DOTPSBML_DOT__peg_._1386 or 1582__SBML_DOTPSBML_DOT__peg_._1387 or 1582__SBML_DOTPSBML_DOT__peg_._2141 or 1582__SBML_DOTPSBML_DOT__peg_._2142 | -
rxn06750 | CMP-N-acetylneuraminate + GM2 ⇌ CMP + H+ + GD2 | cytosol | 2.4.99.8 | 1582__SBML_DOTPSBML_DOT__peg_._1785 | -
PPTT | Isopentenyldiphosphate + pendp → PPi + H+ + all-trans-Hexaprenyl diphosphate | cytosol | 2.5.1.-, 2.5.1.33 | (1582__SBML_DOTPSBML_DOT__peg_._1424 or 1582__SBML_DOTPSBML_DOT__peg_._1816) or 1582__SBML_DOTPSBML_DOT__peg_._1815 | -
trans-hexaprenyltranstransferase | Isopentenyldiphosphate + all-trans-Hexaprenyl diphosphate → PPi + H+ + all-trans-Heptaprenyl diphosphate | cytosol | 2.5.1.-, 2.5.1.30 | (1582__SBML_DOTPSBML_DOT__peg_._1424 or 1582__SBML_DOTPSBML_DOT__peg_._1816) and 1582__SBML_DOTPSBML_DOT__peg_._1815 | -
rxn12008 | Isopentenyldiphosphate + all-trans-Heptaprenyl diphosphate → PPi + H+ + Farnesylfarnesylgeraniol | cytosol | 2.5.1.- | - | -
[Protein]-L-serine epimerase | Protein serine ⇌ [Protein]-D-serine | cytosol | 5.1.1.16 | 1582__SBML_DOTPSBML_DOT__peg_._2686 | -
FACOAL170(ISO) | ATP + CoA + fa11 → PPi + AMP + fa11coa | cytosol | 6.2.1.3 | 1582__SBML_DOTPSBML_DOT__peg_._3086 | -
CMP-N-acetylneuraminate:alpha-N-acetylneuraminyl-2,3-beta-D-galactoside alpha-2,8-N-acetylneuraminyltransferase | CMP-N-acetylneuraminate + alpha-N-Acetylneuraminyl-2,3-beta-D-galactosyl-R ⇌ CMP + H+ + alpha-N-Acetylneuraminyl-2,8-alpha-N-acetylneuraminyl-2,3-beta-D- galactosyl-R | cytosol | 2.4.99.8 | 1582__SBML_DOTPSBML_DOT__peg_._1785 | -
S-Methyl-3-phospho-1-thio-D-glycerate phosphohydrolase | H2O + S-Methyl-3-phospho-1-thio-D-glycerate ⇌ Phosphate + H+ + S-Methyl-1-thio-D-glycerate | cytosol | 3.1.3.14 | 1582__SBML_DOTPSBML_DOT__peg_._505 | -
isohexadecanoyl-lipoteichoic acid synthesis (n=24), linked, glucose substituted | 24 UDP-glucose + Isohexadecanoyllipoteichoic acid (n=24), linked, unsubstituted ⇌ 24 UDP + Isohexadecanoyllipoteichoic acid (n=24), linked, glucose substituted | cytosol | 2.4.1.52 | 1582__SBML_DOTPSBML_DOT__peg_._1151 or 1582__SBML_DOTPSBML_DOT__peg_._1152 or 1582__SBML_DOTPSBML_DOT__peg_._1386 or 1582__SBML_DOTPSBML_DOT__peg_._1387 or 1582__SBML_DOTPSBML_DOT__peg_._2141 or 1582__SBML_DOTPSBML_DOT__peg_._2142 | -
Lysolecithin 2,3-acylmutase | 3-Lysolecithin ⇌ 2-Lysolecithin | cytosol | 5.4.1.1 | 1582__SBML_DOTPSBML_DOT__peg_._2445 or 1582__SBML_DOTPSBML_DOT__peg_._2606 | -
FACOAL150(ISO) | ATP + CoA + fa3 → PPi + AMP + fa3coa | cytosol | 6.2.1.3 | 1582__SBML_DOTPSBML_DOT__peg_._3086 | -
Dihydrolipoamide:NAD+ oxidoreductase | NAD + Dihydrolipoamide ⇌ NADH + H+ + Lipoamide | cytosol | 1.8.1.4 | 1582__SBML_DOTPSBML_DOT__peg_._341 | -
2-oxoglutarate:[dihydrolipoyllysine-residue succinyltransferase]-lipoyllysine 2-oxidoreductase (decarboxylating, acceptor-succinylating) | 2-Oxoglutarate + H+ + Lipoamide ⇌ CO2 + S-Succinyldihydrolipoamide | cytosol | 1.2.4.2 | 1582__SBML_DOTPSBML_DOT__peg_._2539 | -
diacylglycerol kinase (n-C12:0) | ATP + 1,2-Diacyl-sn-glycerol didodecanoyl ⇌ ADP + 1,2-didodecanoyl-sn-glycerol 3-phosphate | cytosol | 2.7.1.107 | 1582__SBML_DOTPSBML_DOT__peg_._2922 | -
CDP-diacylglycerol synthetase (n-C12:0) | CTP + 1,2-didodecanoyl-sn-glycerol 3-phosphate ⇌ PPi + H+ + CDP-1,2-didodecanoylglycerol | cytosol | 2.7.7.41 | 1582__SBML_DOTPSBML_DOT__peg_._937 | -
6-phospho-beta-D-glucosyl-(1->4)-D-glucose 6-phosphoglucohydrolase | H2O + cellobiose 6-phoshate → D-Glucose + D-glucose-6-phosphate | cytosol | 3.2.1.86 | (1582__SBML_DOTPSBML_DOT__peg_._1114 or 1582__SBML_DOTPSBML_DOT__peg_._1312 or 1582__SBML_DOTPSBML_DOT__peg_._2013 or 1582__SBML_DOTPSBML_DOT__peg_._2884 or 1582__SBML_DOTPSBML_DOT__peg_._743 or 1582__SBML_DOTPSBML_DOT__peg_._774) or (1582__SBML_DOTPSBML_DOT__peg_._1114 or 1582__SBML_DOTPSBML_DOT__peg_._1312 or 1582__SBML_DOTPSBML_DOT__peg_._2013 or 1582__SBML_DOTPSBML_DOT__peg_._2884 or 1582__SBML_DOTPSBML_DOT__peg_._743 or 1582__SBML_DOTPSBML_DOT__peg_._774) | -
Undecaprenyl-diphospho-N-acetylmuramoyl-(N-acetylglucosamine)- | ATP + NH3 + Undecaprenyl-diphospho-N-acetylmuramoyl--N-acetylglucosamine-L-ala-D-glu-meso-2-6-diaminopimeloyl-D-ala-D-ala → ADP + Phosphate + H+ + Undecaprenyl-diphospho-N-acetylmuramoyl-(N-acetylglucosamine)-L-alanyl-D-glutaminyl-meso-2,6-diaminopimeloyl-D-alanyl-D-alanine | cytosol | 6.3.1.2 | 1582__SBML_DOTPSBML_DOT__peg_._794 | -
rxn03931 | H2O + DKDI → H+ + DKH | cytosol | 3.7.1.- | 1582__SBML_DOTPSBML_DOT__peg_._3007 | -
ATP:5-dehydro-2-deoxy-D-gluconate 6-phosphotransferase | ATP + DKH ⇌ ADP + H+ + DKHP | cytosol | - | 1582__SBML_DOTPSBML_DOT__peg_._3005 and 1582__SBML_DOTPSBML_DOT__peg_._3006 | -
adenylate kinase (Inorganic triphosphate) | AMP + Triphosphate ⇌ ADP + PPi | cytosol | - | 1582__SBML_DOTPSBML_DOT__peg_._639 | -
rxn04133 | H2O + 5-Hydroxyisourate → CO2 + H+ + Allantoin | cytosol | - | - | -
11-Deoxycorticosterone ketol-isomerase | DOC ⇌ 20-Hydroxy-3-oxopregn-4-en-21-al | cytosol | 5.3.1.21 | 1582__SBML_DOTPSBML_DOT__peg_._2780 | -
Acetamide amidohydrolase | H2O + Acetamide → NH3 + Acetate | cytosol | 3.5.1.4 | 1582__SBML_DOTPSBML_DOT__peg_._2392 | -
8-methyl-nonanoyl-ACP:malonyl-[acyl-carrier-protein] C-acyltransferase (decarboxylating) | Malonyl-acyl-carrierprotein- + 8-methyl-nonanoyl-ACP → CO2 + ACP + 10-methyl-3-oxo-undecanoyl-ACP | cytosol | 2.3.1.0 | 1582__SBML_DOTPSBML_DOT__peg_._567 and 1582__SBML_DOTPSBML_DOT__peg_._572 | -
hydrogen peroxide reductase (thioredoxin) | H2O2 + trdrd → 2 H2O + trdox | cytosol | 1.11.1.- | Thioredoxin or Thioredoxin | -
isotetradecanoyl-Diacylglycerol kinase | ATP + 1,2-Diisotetradecanoyl-sn-glycerol ⇌ ADP + 1,2-diisotetradecanoyl-sn-glycerol 3-phosphate | cytosol | 2.7.1.107 | 1582__SBML_DOTPSBML_DOT__peg_._2922 | -
isotetradecanoyl-phosphatidate cytidylyltransferase | CTP + 1,2-diisotetradecanoyl-sn-glycerol 3-phosphate ⇌ PPi + H+ + CDP-1,2-diisotetradecanoylglycerol | cytosol | 2.7.7.41 | 1582__SBML_DOTPSBML_DOT__peg_._937 | -
S-Alkyl-L-cysteine S-oxide alkyl-sulfenate-lyase | S-Alkyl-L-cysteine S-oxide ⇌ Dehydroalanine + Alkyl sulfenate | cytosol | 4.4.1.4 | 1582__SBML_DOTPSBML_DOT__peg_._113 or 1582__SBML_DOTPSBML_DOT__peg_._1607 or 1582__SBML_DOTPSBML_DOT__peg_._3094 | -
fatty-acid--CoA ligase (octadecenoate) | ATP + CoA + octadecenoate → PPi + AMP + Octadecenoyl-CoA | cytosol | - | 1582__SBML_DOTPSBML_DOT__peg_._3086 | -
diacylglycerol kinase (n-C14:0) | ATP + 1,2-Diacyl-sn-glycerol ditetradecanoyl ⇌ ADP + 1,2-ditetradecanoyl-sn-glycerol 3-phosphate | cytosol | 2.7.1.107 | 1582__SBML_DOTPSBML_DOT__peg_._2922 | -
CDP-diacylglycerol synthetase (n-C14:0) | CTP + 1,2-ditetradecanoyl-sn-glycerol 3-phosphate ⇌ PPi + H+ + CDP-1,2-ditetradecanoylglycerol | cytosol | 2.7.7.41 | 1582__SBML_DOTPSBML_DOT__peg_._937 | -
2-dehydropantoate formaldehyde-lyase (3-methyl-2-oxobutanoate-forming) | 2-Dehydropantoate ⇌ Formaldehyde + 3-Methyl-2-oxobutanoate | cytosol | 2.1.2.11, 4.1.2.12 | 1582__SBML_DOTPSBML_DOT__peg_._919 | -
formaldehyde:NAD+ oxidoreductase (mycothiol-formylating) | NAD + Formaldehyde + Mycothiol ⇌ NADH + H+ + S-Formylmycothiol | cytosol | 1.2.1.-, 1.2.1.66 | 1582__SBML_DOTPSBML_DOT__peg_._2415 | -
10-methyl-undecanoyl-ACP:malonyl-[acyl-carrier-protein] C-acyltransferase (decarboxylating) | Malonyl-acyl-carrierprotein- + 10-methyl-undecanoyl-ACP → CO2 + ACP + 12-methyl-3-oxo-tridecanoyl-ACP | cytosol | 2.3.1.0 | 1582__SBML_DOTPSBML_DOT__peg_._567 and 1582__SBML_DOTPSBML_DOT__peg_._572 | -
diacylglycerol kinase (n-C16:1) | ATP + 1,2-Diacyl-sn-glycerol dihexadec-9-enoyl ⇌ ADP + 1,2-dihexadec-9-enoyl-sn-glycerol 3-phosphate | cytosol | 2.7.1.107 | 1582__SBML_DOTPSBML_DOT__peg_._2922 | -
CDP-diacylglycerol synthetase (n-C16:1) | CTP + 1,2-dihexadec-9-enoyl-sn-glycerol 3-phosphate ⇌ PPi + H+ + CDP-1,2-dihexadec-9-enoylglycerol | cytosol | 2.7.7.41 | 1582__SBML_DOTPSBML_DOT__peg_._937 | -
Lysophospholipase L2 (2-acylglycerophosphoglycerol, n-C18:0) | H+ + ocdca + Glycerophosphoglycerol → H2O + 2-Acyl-sn-glycero-3-phosphoglycerol octadecanoyl | cytosol | 3.1.1.5 | - | -
Phospholipase A1 (phosphatidylglycerol, n-C18:0) (periplasm) | H+ + ocdca + 2-Acyl-sn-glycero-3-phosphoglycerol octadecanoyl → H2O + Phosphatidylglycerol dioctadecanoyl | cytosol | 3.1.1.32 | - | -
stearoyl-cardiolipin synthase | 2 Phosphatidylglycerol dioctadecanoyl → Glycerol + Stearoylcardiolipin (B. subtilis) | cytosol | - | - | -
TECA4S | H2O + 30 UDP-glucose + 30 UDP-N-acetyl-D-galactosamine → 30 UDP + 30 H+ + 30 UMP + tcam | cytosol | - | - | -
anteisoheptadecanoyl-UDP-glucosyltransferase (monoglucosyl) | UDP-glucose + 1,2-Dianteisoheptadecanoyl-sn-glycerol → UDP + Monoglucosyl-1,2 dianteisoheptadecanoylglycerol | cytosol | - | - | -
anteisoheptadecanoyl-UDP-glucosyltransferase (diglucosyl) | UDP-glucose + Monoglucosyl-1,2 dianteisoheptadecanoylglycerol → UDP + Diglucosyl-1,2 dianteisoheptadecanoylglycerol | cytosol | - | - | -
anteisoheptadecanoyl-lipoteichoic acid synthesis (n=24), linked, unsubstituted | 24 CDPglycerol + Diglucosyl-1,2 dianteisoheptadecanoylglycerol → 24 CMP + 24 H+ + Anteisoheptadecanoyllipoteichoic acid (n=24), linked, unsubstituted | cytosol | 2.7.8.12 | - | -
anteisoheptadecanoyl-lipoteichoic acid synthesis (n=24), linked, glucose substituted | 24 UDP-glucose + Anteisoheptadecanoyllipoteichoic acid (n=24), linked, unsubstituted ⇌ 24 UDP + Anteisoheptadecanoyllipoteichoic acid (n=24), linked, glucose substituted | cytosol | 2.4.1.52 | 1582__SBML_DOTPSBML_DOT__peg_._1151 or 1582__SBML_DOTPSBML_DOT__peg_._1152 or 1582__SBML_DOTPSBML_DOT__peg_._1386 or 1582__SBML_DOTPSBML_DOT__peg_._1387 or 1582__SBML_DOTPSBML_DOT__peg_._2141 or 1582__SBML_DOTPSBML_DOT__peg_._2142 | -
anteisoheptadecanoyl-lipoteichoic acid synthesis (n=24), unlinked, D-alanine substituted | 24 ATP + 24 D-Alanine + Anteisoheptadecanoyllipoteichoic acid (n=24), linked, unsubstituted → 24 PPi + 24 AMP + 48 H+ + Anteisoheptadecanoyllipoteichoic acid (n=24), linked, D-alanine substituted | cytosol | - | 1582__SBML_DOTPSBML_DOT__peg_._1579 | -
anteisoheptadecanoyl-lipoteichoic acid synthesis (n=24), linked, N-acetylglucosamine substituted | 24 UDP-N-acetylglucosamine + Anteisoheptadecanoyllipoteichoic acid (n=24), linked, unsubstituted → 24 UDP + Anteisoheptadecanoyllipoteichoic acid (n=24), linked, N-acetyl-D-glucosamine | cytosol | 2.7.8.- | - | -
isoheptadecanoyl-UDP-glucosyltransferase (monoglucosyl) | UDP-glucose + 1,2-Diisoheptadecanoyl-sn-glycerol → UDP + Monoglucosyl-1,2 diisoheptadecanoylglycerol | cytosol | - | - | -
isoheptadecanoyl-UDP-glucosyltransferase (diglucosyl) | UDP-glucose + Monoglucosyl-1,2 diisoheptadecanoylglycerol → UDP + Diglucosyl-1,2 diisoheptadecanoylglycerol | cytosol | - | - | -
isoheptadecanoyl-lipoteichoic acid synthesis (n=24), linked, unsubstituted | 24 CDPglycerol + Diglucosyl-1,2 diisoheptadecanoylglycerol → 24 CMP + 24 H+ + Isoheptadecanoyllipoteichoic acid (n=24), linked, unsubstituted | cytosol | 2.7.8.12 | - | -
isoheptadecanoyl-lipoteichoic acid synthesis (n=24), linked, glucose substituted | 24 UDP-glucose + Isoheptadecanoyllipoteichoic acid (n=24), linked, unsubstituted ⇌ 24 UDP + Isoheptadecanoyllipoteichoic acid (n=24), linked, glucose substituted | cytosol | 2.4.1.52 | 1582__SBML_DOTPSBML_DOT__peg_._1151 or 1582__SBML_DOTPSBML_DOT__peg_._1152 or 1582__SBML_DOTPSBML_DOT__peg_._1386 or 1582__SBML_DOTPSBML_DOT__peg_._1387 or 1582__SBML_DOTPSBML_DOT__peg_._2141 or 1582__SBML_DOTPSBML_DOT__peg_._2142 | -
isoheptadecanoyl-lipoteichoic acid synthesis (n=24), unlinked, D-alanine substituted | 24 ATP + 24 D-Alanine + Isoheptadecanoyllipoteichoic acid (n=24), linked, unsubstituted → 24 PPi + 24 AMP + 48 H+ + Isoheptadecanoyllipoteichoic acid (n=24), linked, D-alanine substituted | cytosol | - | 1582__SBML_DOTPSBML_DOT__peg_._1579 | -
isoheptadecanoyl-lipoteichoic acid synthesis (n=24), linked, N-acetylglucosamine substituted | 24 UDP-N-acetylglucosamine + Isoheptadecanoyllipoteichoic acid (n=24), linked, unsubstituted → 24 UDP + Isoheptadecanoyllipoteichoic acid (n=24), linked, N-acetyl-D-glucosamine | cytosol | 2.7.8.- | - | -
2-octaprenyl-6-methoxyphenol hydroxylase | O2 + 2-Octaprenyl-6-methoxyphenol → H2O + 2-Octaprenyl-6-methoxy-1,4-benzoquinone | cytosol | - | - | -
(S)-2-methylbutanoyl-CoA:oxygen 2,3-oxidoreductase | 2 H2O + 2 Tiglyl-CoA → O2 + 2 2-Methylbutyryl-CoA | cytosol | 1.3.99.2 | - | -
stearoyl-UDP-glucosyltransferase (monoglucosyl) | UDP-glucose + 1,2-Diacyl-sn-glycerol dioctadecanoyl → UDP + Monoglucosyl-1,2 distearoylglycerol | cytosol | - | - | -
stearoyl-UDP-glucosyltransferase (diglucosyl) | UDP-glucose + Monoglucosyl-1,2 distearoylglycerol → UDP + Diglucosyl-1,2 distearoylglycerol | cytosol | - | - | -
stearoyl-lipoteichoic acid synthesis (n=24), linked, unsubstituted | 24 CDPglycerol + Diglucosyl-1,2 distearoylglycerol → 24 CMP + 24 H+ + Stearoyllipoteichoic acid (n=24), linked, unsubstituted | cytosol | 2.7.8.12 | - | -
stearoyl-lipoteichoic acid synthesis (n=24), linked, glucose substituted | 24 UDP-glucose + Stearoyllipoteichoic acid (n=24), linked, unsubstituted ⇌ 24 UDP + Stearoyllipoteichoic acid (n=24), linked, glucose substituted | cytosol | 2.4.1.52 | 1582__SBML_DOTPSBML_DOT__peg_._1151 or 1582__SBML_DOTPSBML_DOT__peg_._1152 or 1582__SBML_DOTPSBML_DOT__peg_._1386 or 1582__SBML_DOTPSBML_DOT__peg_._1387 or 1582__SBML_DOTPSBML_DOT__peg_._2141 or 1582__SBML_DOTPSBML_DOT__peg_._2142 | -
stearoyl-lipoteichoic acid synthesis (n=24), unlinked, D-alanine substituted | 24 ATP + 24 D-Alanine + Stearoyllipoteichoic acid (n=24), linked, unsubstituted → 24 PPi + 24 AMP + 48 H+ + Stearoyllipoteichoic acid (n=24), linked, D-alanine substituted | cytosol | - | 1582__SBML_DOTPSBML_DOT__peg_._1579 | -
stearoyl-lipoteichoic acid synthesis (n=24), linked, N-acetylglucosamine substituted | 24 UDP-N-acetylglucosamine + Stearoyllipoteichoic acid (n=24), linked, unsubstituted → 24 UDP + Stearoyllipoteichoic acid (n=24), linked, N-acetyl-D-glucosamine | cytosol | 2.7.8.- | - | -
CDP-glycerol:poly(glycerophosphate) glycerophosphotransferase | 45 CDPglycerol + N-Acetyl-beta-D-mannosaminyl-1,4-N-acetyl-D- glucosaminyldiphosphoundecaprenol → 45 CMP + 45 H+ + Prenol-45n teichoic acid | cytosol | 2.7.8.12 | - | -
Poly(glycerol-phosphate) alpha-glucosyltransferase | 45 UDP-glucose + Prenol-45n teichoic acid ⇌ 45 UDP + Prenol-45n teichoic acid-glucose substituted | cytosol | 2.4.1.52 | 1582__SBML_DOTPSBML_DOT__peg_._1151 or 1582__SBML_DOTPSBML_DOT__peg_._1152 or 1582__SBML_DOTPSBML_DOT__peg_._1386 or 1582__SBML_DOTPSBML_DOT__peg_._1387 or 1582__SBML_DOTPSBML_DOT__peg_._2141 or 1582__SBML_DOTPSBML_DOT__peg_._2142 | -
D-alanine-poly(phosphoribitol) ligase | 45 ATP + 45 D-Alanine + Prenol-45n teichoic acid → 45 PPi + 45 AMP + 90 H+ + Prenol-45n teichoic acid-alanine substituted | cytosol | 6.1.1.13 | 1582__SBML_DOTPSBML_DOT__peg_._1576 and 1582__SBML_DOTPSBML_DOT__peg_._1577 and 1582__SBML_DOTPSBML_DOT__peg_._1579 | -
Adenosine 3',5'-bisphosphate 3'-phosphohydrolase | H2O + Adenosine 3-5-bisphosphate → Phosphate + AMP | cytosol | 3.1.3.7 | - | -
Lysophospholipase L2 (2-acylglycerophosphoethanolamine, n-C18:0) | H+ + Glycerophosphoethanolamine + ocdca → H2O + 2-Acyl-sn-glycero-3-phosphoethanolamine (n-C18:0) | cytosol | 3.1.1.5 | - | -
Phospholipase A1 (phosphatidylethanolamine, n-C18:0) (periplasm) | H+ + ocdca + 2-Acyl-sn-glycero-3-phosphoethanolamine (n-C18:0) → H2O + phosphatidylethanolamine dioctadecanoyl | cytosol | 3.1.1.32 | - | -
2-octaprenylphenol hydroxylase | O2 + 2 2-Octaprenylphenol → 2 2-Octaprenyl-6-hydroxyphenol | cytosol | - | - | -
S-adenosylmethione:2-demthylmenaquinone methyltransferase (menaquinone 7) | S-Adenosyl-homocysteine + H+ + Menaquinone 7 → S-Adenosyl-L-methionine + 2dmmq7 | cytosol | - | - | -
1,4-dihydroxy-2-naphthoate octaprenyltransferase | NADH + CO2 + PPi + H+ + 2dmmq7 → NAD + 1-4-Dihydroxy-2-naphthoate + all-trans-Heptaprenyl diphosphate | cytosol | - | - | -
L-Serine hydro-lyase (adding homocysteine) | L-Serine + Homocysteine ⇌ H2O + Cystathionine | cytosol | 4.2.1.22 | 1582__SBML_DOTPSBML_DOT__peg_._758 or 1582__SBML_DOTPSBML_DOT__peg_._758 | -
Cystathionine L-homocysteine-lyase (deaminating) | H2O + Cystathionine → NH3 + Pyruvate + Homocysteine | cytosol | 4.4.1.8 | 1582__SBML_DOTPSBML_DOT__peg_._113 or 1582__SBML_DOTPSBML_DOT__peg_._1607 or 1582__SBML_DOTPSBML_DOT__peg_._3094 | -
biotin-carboxyl-carrier-protein:carbon-dioxide ligase (ADP-forming) | ATP + H2CO3 + Holo-[carboxylase] ⇌ ADP + Phosphate + H+ + Carboxybiotin-carboxyl-carrier protein | cytosol | 6.3.4.14 | 1582__SBML_DOTPSBML_DOT__peg_._564 and 1582__SBML_DOTPSBML_DOT__peg_._566 | -
Acetyl-CoA:carbon-dioxide ligase (ADP-forming) | Acetyl-CoA + Carboxybiotin-carboxyl-carrier protein → Malonyl-CoA + Holo-[carboxylase] | cytosol | 6.4.1.2 | 1582__SBML_DOTPSBML_DOT__peg_._562 and 1582__SBML_DOTPSBML_DOT__peg_._563 | -
glycogen synthase (ADPGlc) | ADPglucose + glycogen(n-1) ⇌ ADP + Glycogen | cytosol | 2.4.1.21 | 1582__SBML_DOTPSBML_DOT__peg_._2893 | -
1,4-alpha-glucan-branching enzyme | Phosphate + Glycogen ⇌ Glucose-1-phosphate + glycogen(n-1) | cytosol | - | 1582__SBML_DOTPSBML_DOT__peg_._2892 | -